PROTEIN ASSEMBLY in an organism or community that the file does not name
Subsystem of AUG15_reduced_model_CF_ZeLa_P8_Bio145 (LewisLabUCSD/iCHO3K), a genome-scale metabolic model of an organism or community that the file does not name. It holds 9 reactions and 19 genes.

1. Apo-Ai Protein Assembly (HMR_5166)
   17 l-argininium(1+) + 16 l-aspartate(1-) + 801 atp c10h12n5o13p3 + 5 l-asparagine + 1068 h2o + 19 l-glutamine + 30 l-glutamate(1-) + 23 l-alanine + 10 l-proline + 4 l-methionine + 6 l-histidine + 16 l-serine + 11 glycine + 12 l-threonine + 41 l-leucine + 22 l-lysinium(1+) + 8 l-phenylalanine + 5 l-tryptophan + 7 l-tyrosine + 15 l-valine => 801 phosphate + 801 adp c10h12n5o10p2 + apoa1  (cytosol)
   Genes: Bmp1 or Apoa1

2. Acp Protein Assembly (r1097)
   3 l-alanine + 3 glycine + l-asparagine + 348 h2o + 13 l-aspartate(1-) + 9 l-glutamate(1-) + l-argininium(1+) + 5 l-proline + 348 atp c10h12n5o13p3 + 3 l-glutamine + 3 l-serine + l-threonine + l-cysteine + 5 l-methionine + 3 l-phenylalanine + 4 l-tyrosine + 8 l-isoleucine + 10 l-leucine + 7 l-lysinium(1+) + 6 l-valine + l-histidine => 261 adp c10h12n5o10p2 + 261 phosphate + 87 amp c10h12n5o7p + 87 diphosphate + mitoapo-acp  (mitochondrion)
   Genes: Ndufab1

3. T9 Protein Assembly (r1105)
   27 l-argininium(1+) + 45 l-aspartate(1-) + 2792 atp c10h12n5o13p3 + 34 l-asparagine + 2792 h2o + 17 l-glutamine + 42 l-glutamate(1-) + 61 l-alanine + 32 l-proline + 10 l-methionine + 19 l-histidine + 41 l-serine + 52 glycine + 30 l-threonine + 40 l-cysteine + 15 l-isoleucine + 65 l-leucine + 58 l-lysinium(1+) + 28 l-phenylalanine + 8 l-tryptophan + 26 l-tyrosine + 48 l-valine => 698 amp c10h12n5o7p + 698 diphosphate + 2094 phosphate + 2094 adp c10h12n5o10p2 + apotransferin  (cytosol)
   Genes: Tfrc

4. Glycogenin Protein Assembly (r1402)
   12 l-argininium(1+) + 26 l-aspartate(1-) + 1400 atp c10h12n5o13p3 + 12 l-asparagine + 1400 h2o + 14 l-glutamine + 15 l-glutamate(1-) + 22 l-alanine + 15 l-proline + 8 l-methionine + 9 l-histidine + 31 l-serine + 18 glycine + 25 l-threonine + 6 l-cysteine + 12 l-isoleucine + 39 l-leucine + 18 l-lysinium(1+) + 20 l-phenylalanine + 7 l-tryptophan + 13 l-tyrosine + 28 l-valine => 350 amp c10h12n5o7p + 350 diphosphate + 1050 phosphate + 1050 adp c10h12n5o10p2 + primed glycogenin (glycogenin-8[1,4-glc])  (cytosol)
   Genes: Gyg1

5. Igg hc (igg_hc)
   8 l-argininium(1+) [cytosol] + 17 l-aspartate(1-) [cytosol] + 452 atp c10h12n5o13p3 [cytosol] + 19 l-asparagine [cytosol] + 901 h2o [cytosol] + 18 l-glutamine [cytosol] + 20 l-glutamate(1-) [cytosol] + 24 l-alanine [cytosol] + 35 l-proline [cytosol] + 5 l-methionine [cytosol] + 10 l-histidine [cytosol] + 53 l-serine [cytosol] + 31 glycine [cytosol] + 38 l-threonine [cytosol] + 11 l-cysteine [cytosol] + 7 l-isoleucine [cytosol] + 32 l-leucine [cytosol] + 36 l-lysinium(1+) [cytosol] + 13 l-phenylalanine [cytosol] + 9 l-tryptophan [cytosol] + 22 l-tyrosine [cytosol] + 43 l-valine [cytosol] + 900 gtp c10h12n5o14p3 [cytosol] => 451 amp c10h12n5o7p [cytosol] + 901 H+ [cytosol] + 451 diphosphate [cytosol] + 901 phosphate [cytosol] + adp c10h12n5o10p2 [cytosol] + 900 gdp c10h12n5o11p2 [cytosol] + IgG Heavy Chain [endoplasmic reticulum]

6. Igg formation (igg_formation)
   0.161 (n-acetyl-d-glucosaminyl-(alpha-d-mannosyl)2-beta-d-mannosyl-diacetylchitobiosyl)-l-asparagine (protein) [Golgi apparatus] + 0.39 fnm2masn [Golgi apparatus] + 0.528 n4-{n-acetyl-beta-d-glucosaminyl-(1,2)-alpha-d-mannosyl-(1,3)-[n-acetyl-beta-d-glucosaminyl-(1,2)-alpha-d-mannosyl-(1,6)]-beta-d-mannosyl-(1,4)-n-acetyl-beta-d-glucosaminyl-(1,4)-[alpha-l-fucosyl-(1,6)]-n-acetyl-beta-d-glucosaminyl}asparagine [Golgi apparatus] + 0.115 {[galactosyl-(1,4)-n-acetyl-glucosaminyl-(1,2)-mannosyl-(1,3)-],[n-acetyl-glucosaminyl-(1,2)-mannosyl-(1,6)-]mannosyl-(1,4)-n-acetyl-glucosaminyl-(1,4)-[fucosyl-(1,6)]-n-acetyl-glucosaminyl}asparagine [Golgi apparatus] + 0.632 lfn2m2masn [Golgi apparatus] + 0.126 lfnm2masn [Golgi apparatus] + 0.023 lnm2masn [Golgi apparatus] + 0.023 keratan sulfate i biosynthesis, precursor 1 [Golgi apparatus] + 2 IgG Heavy Chain [endoplasmic reticulum] + 2 IgG Light Chain [endoplasmic reticulum] => IgG [Golgi apparatus]

7. Igg lc (igg_lc)
   6 l-argininium(1+) [cytosol] + 6 l-aspartate(1-) [cytosol] + 214 atp c10h12n5o13p3 [cytosol] + 7 l-asparagine [cytosol] + 425 h2o [cytosol] + 12 l-glutamine [cytosol] + 11 l-glutamate(1-) [cytosol] + 15 l-alanine [cytosol] + 13 l-proline [cytosol] + l-methionine [cytosol] + 3 l-histidine [cytosol] + 35 l-serine [cytosol] + 13 glycine [cytosol] + 17 l-threonine [cytosol] + 5 l-cysteine [cytosol] + 7 l-isoleucine [cytosol] + 13 l-leucine [cytosol] + 13 l-lysinium(1+) [cytosol] + 7 l-phenylalanine [cytosol] + 4 l-tryptophan [cytosol] + 9 l-tyrosine [cytosol] + 16 l-valine [cytosol] + 424 gtp c10h12n5o14p3 [cytosol] => 213 amp c10h12n5o7p [cytosol] + 425 H+ [cytosol] + 213 diphosphate [cytosol] + 425 phosphate [cytosol] + adp c10h12n5o10p2 [cytosol] + 424 gdp c10h12n5o11p2 [cytosol] + IgG Light Chain [endoplasmic reticulum]

8. Lipid droplet formation (HMR_0031)
   0.0024 1-alkyl 2-acylglycerol 3-phosphocholine + 0.005 chsterol c + 0.19 Diacylglycerol + 0.0014 lysophosphatidylethanolamine + 0.0016 1-phosphatidyl-1d-myo-inositol(1-) + 0.0092 phosphatidylcholine + 0.0034 phosphatidylethanolamine + 0.0002 phosphatidylserine + 0.0004 sphingomyelin betaine + 0.34 cholesterol ester + 0.44 triacylglycerol-ld-pool + 0.0006 lysophosphatidylcholine + 0.005 r total 2 position + 0.0008 1-alkenyl 2-acylglycerol 3-phosphoethanolamine plasmalogen => lipid-droplet  (cytosol)
   Genes: Plin3 or Fitm1 or Plin2 or Plin4 or Plin1 or Bscl2 or Cidea or Fitm2

9. Lipid droplet degradation (HMR_0032)
   lipid-droplet => 0.0024 1-alkyl 2-acylglycerol 3-phosphocholine + 0.005 chsterol c + 0.19 Diacylglycerol + 0.0014 lysophosphatidylethanolamine + 0.0016 1-phosphatidyl-1d-myo-inositol(1-) + 0.0092 phosphatidylcholine + 0.0034 phosphatidylethanolamine + 0.0002 phosphatidylserine + 0.0004 sphingomyelin betaine + 0.34 cholesterol ester + 0.44 triacylglycerol-ld-pool + 0.0006 lysophosphatidylcholine + 0.005 r total 2 position + 0.0008 1-alkenyl 2-acylglycerol 3-phosphoethanolamine plasmalogen  (cytosol)
   Genes: Prkaca or Prkacb or Fabp4 or Ppp1ca or Ppp1cc or Ppp1cb

Genes: Bmp1, Apoa1, Plin3, Fitm1, Plin2, Plin4, Plin1, Bscl2, Cidea, Fitm2, Prkaca, Prkacb, Fabp4, Ppp1ca, Ppp1cc, Ppp1cb, Ndufab1, Tfrc, Gyg1